Model Exported from COBRA Toolbox (hongzhonglu/yeast_GEM_multi_omics_analysis): Lysine metabolism
Organism: Saccharomyces cerevisiae S288C
8 reactions and 10 genes.

reaction | equation | compartment | EC | gene rule | PMID
r_0018: 2-aminoadipate transaminase | 2-oxoadipic acid + L-glutamate <-> 2-oxoglutarate + L-2-aminoadipate | cytoplasm | - | YER152C or ARO8 or BNA3 | -
r_0678: L-aminoadipate-semialdehyde dehydrogenase (NADPH) | ATP + H+ + L-2-aminoadipate + NADPH -> AMP + diphosphate + L-allysine + NADP(+) | cytoplasm | - | LYS2 and LYS5 | -
r_0989: saccharopine dehydrogenase (NADP, L-glutamate forming) | H+ + L-allysine + L-glutamate + NADPH -> H2O + L-saccharopine + NADP(+) | cytoplasm | - | LYS9 | -
r_0988: saccharopine dehydrogenase (NAD, L-lysine forming) | H2O + L-saccharopine + NAD -> 2-oxoglutarate + H+ + L-lysine + NADH | cytoplasm | - | LYS1 | -
r_0027: 2-methylcitrate dehydratase | homocitrate <-> but-1-ene-1,2,4-tricarboxylic acid + H2O | cytoplasm | - | LYS4 | -
r_0542: homoacontinate hydratase | but-1-ene-1,2,4-tricarboxylic acid + H2O <-> homoisocitrate | cytoplasm | - | ACO2 or LYS4 | -
r_0545: homoisocitrate dehydrogenase | homoisocitrate + NAD -> 2-oxoadipic acid + CO2 + NADH | cytoplasm | - | LYS12 | -
r_4262: citrate hydroxymutase | citrate <-> isocitrate | cytoplasm | - | ACO2 | -

Genes: YER152C, ARO8, BNA3, LYS4, ACO2, LYS12, LYS2, LYS5, LYS1, LYS9